One subsystem of AGORA2 Staphylococcus aureus M0528, a genome-scale metabolic model of Staphylococcus aureus M0528, version 2.01: 6 reactions and 7 genes.

- Acetyl-CoA + L-glutamate → N-acetyl-L-glutamate(2-) + CoA + H+ in the cytosol. N-acetylglutamate synthase (EC 2.3.1.1), encoded by 1158682.3.130_19_1.peg or 1158682.3.130_19_1.peg.
- N(2)-acetyl-L-ornithine + H2O ⇌ Acetate + Ornithine in the cytosol. Acetylornithine deacetylase, reversible (EC 3.5.1.14, 3.5.1.16), encoded by 1158682.3.132.peg or 1158682.3.839_8.peg.
- Carbamoyl phosphate + Ornithine ⇌ L-citrulline + H+ + phosphate in the cytosol. ornithine carbamoyltransferase (EC 2.1.3.3), encoded by 1158682.3.1098_21.peg or 1158682.3.2634_21.peg.
- 2-acetamido-5-oxopentanoate + NADP+ + phosphate ⇌ N-acetyl-L-gamma-glutamyl phosphate(3-) + H+ + NADPH in the cytosol. N-acetyl-g-glutamyl-phosphate reductase (EC 1.2.1.38), encoded by 1158682.3.129.peg.
- L-arginine + H2O → Ornithine + Urea in the cytosol. Arginase (EC 3.5.3.1), encoded by U1M_RS08145.
- S-Adenosylmethioninamine + Putrescine → 5-Methylthioadenosine + H+ + Spermidine in the cytosol. Spermidine Synthase (EC 2.5.1.16), no gene assigned.

Genes: 1158682.3.130_19_1.peg, 1158682.3.132.peg, 1158682.3.839_8.peg, 1158682.3.129.peg, U1M_RS08145, 1158682.3.1098_21.peg, 1158682.3.2634_21.peg

Subsystem: Urea cycle